Nitrogen metabolism in Campylobacter concisus
Subsystem of 199.901 (emmamglass/Bacterial_Pathogens_GENRE_Database), a genome-scale metabolic model of Campylobacter concisus. It holds 10 reactions and 15 genes.
The model file names no subsystems; reactions are grouped by the subsystem or pathway that their identifiers have in BiGG, VMH, KEGG or MetaCyc, so a group may be only a fragment of its pathway.
Identifiers like ccv:CCV52592_0982 are KEGG genes, often of other species, which seem to stand in for this genome's matching genes.

1. Nitrile aminohydrolase (rxn00388_c), EC 3.5.5.1, 3.5.5.2, 3.5.5.5
   R-CN + 2 H2O ⇌ NH3 + Carboxylic acid  (cytosol)
   Genes: ccv:CCV52592_0982

2. ethylnitronate:oxygen 2-oxidoreductase (nitrite-forming) (rxn14250_c), EC 1.13.12.16
   Ethylnitronate + FMNH2 + O2 + H+ ⇌ H2O + FMN + Acetaldehyde + Nitrite  (cytosol)
   Genes: cco:CCC13826_0498

3. nitrite:acceptor oxidoreductase (rxn14358_c), EC 1.7.99.4
   H2O + Nitrite + A ⇌ Nitrate + AH2  (cytosol)
   Genes: cco:CCC13826_0868 or sun:SUN_0302 or cco:CCC13826_0865

4. Nitrogen:Ferricytochrome-C Oxidoreductase (N2O-Forming) (rxn06246_c), EC 1.7.2.4
   H2O + N2 + A ⇌ Nitrous oxide + AH2  (cytosol)
   Genes: cco:CCC13826_1729

5. Nitrous-Oxide:Ferricytochrome-C Oxidoreductase (rxn05801_c), EC 1.7.2.5
   2 NO + AH2 ⇌ H2O + Nitrous oxide + A  (cytosol)
   Genes: cco:CCC13826_1535 or magq:MGMAQ_1206 or loki:Lokiarch_05600

6. Hydrazine:Acceptor Oxidoreductase (rxn07198_c), EC 1.7.99.8
   Hydrazine + A ⇌ N2 + AH2  (cytosol)
   Genes: kst:KSMBR1_2369

7. reduced ferredoxin:dinitrogen oxidoreductase (ATP-hydrolysing) (rxn06874_c), EC 1.18.6.1
   16 H2O + 16 ATP + N2 + 8 Reducedferredoxin ⇌ 16 ADP + 16 Phosphate + 2 NH3 + 6 H+ + 8 Oxidizedferredoxin + H2  (cytosol)

8. ammonia:ferricytochrome-c oxidoreductase (rxn03978_c), EC 1.7.2.2
   2 H2O + NH3 + 6 Cytochrome c3+ ⇌ 7 H+ + Nitrite + 6 Cytochrome c2+  (cytosol)
   Genes: hbi:HBZC1_10540

9. Hydroxylamine Reductase (Nadh) (rxn27936_c), EC 1.7.1.10, 1.7.99.1
   Hydroxylamine + NADH + 2 H+ → H2O + NAD + NH3  (cytosol)
   Genes: cco:CCC13826_1540

10. ATP:carbamate phosphotransferase (rxn01016_c), EC 2.7.2.2
   Carbamate + ATP ⇌ ADP + Carbamoylphosphate  (cytosol)
   Genes: cco:CCC13826_2127 or cco:CCC13826_0719 or haxi:HAALTHF_04080n